PEP-dependent transporter in an organism or community that the file does not name
Subsystem of SRR9220697.asm1 (Gibbons-Lab/2021_microbiome_course_data), a genome-scale metabolic model of an organism or community that the file does not name. It holds 5 reactions and 15 genes.
The model file names no subsystems; reactions are grouped by the subsystem or pathway that their identifiers have in BiGG, VMH, KEGG or MetaCyc, so a group may be only a fragment of its pathway.

1. CELLBpts_2
   Cellobiose [extracellular space] + 2 H+ [cytosol] + Phosphoenolpyruvate [cytosol] -> Cellobiose 6 phosphate C12H21O14P [cytosol] + Pyruvate [cytosol]
   Genes: k141_48_470 or (k141_25_112 and k141_48_377) or (k141_29_21 and k141_57_32) or (k141_0_33 and k141_29_21 and k141_48_377)

2. DACHpts
   Diacetylchitobiose [extracellular space] + Phosphoenolpyruvate [cytosol] -> Diacetylchitobiose-6-phosphate [cytosol] + Pyruvate [cytosol]
   Genes: k141_29_21 and k141_48_470

3. GLCADpts
   Alpha D-glucose [extracellular space] + Phosphoenolpyruvate [cytosol] -> Alpha-D-glucose 6 phosphate [cytosol] + Pyruvate [cytosol]
   Genes: k141_5_13 or (k141_0_55 and k141_25_9) or (k141_0_55 and k141_5_13) or (k141_22_33 and k141_25_9)

4. D-sorbitol transport via PEP:Pyr PTS (SBTpts)
   Phosphoenolpyruvate [cytosol] + D-Sorbitol [extracellular space] -> Pyruvate [cytosol] + D-Sorbitol 6-phosphate [cytosol]
   Genes: k141_11_59 or (k141_11_58 and k141_11_59) or (k141_48_303 and k141_48_304)

5. TGTpts
   Phosphoenolpyruvate [cytosol] + Tagatose [extracellular space] -> Pyruvate [cytosol] + D-Tagatose 6-phosphate [cytosol]
   Genes: k141_22_89

Genes: k141_48_470, k141_25_112, k141_48_377, k141_29_21, k141_57_32, k141_0_33, k141_5_13, k141_0_55, k141_25_9, k141_22_33, k141_11_59, k141_11_58, k141_48_303, k141_48_304, k141_22_89